Lu2019 - Genome scale metabolic model for Saccharomyces cerevisiae - yeastGEM8.5.0 (BioModels BIOMD0000001063): Toluene degradation
Organism: Saccharomyces cerevisiae
1 reaction and 6 genes.
The model assigns no subsystems; reactions are grouped by the KEGG pathway of their KEGG reaction, so a group may be only a fragment of its pathway.

1. Benzyl alcohol:NAD+ oxidoreductase, EC 1.1.1.-
   NAD + benzyl alcohol <-> H+ + NADH + benzaldehyde  (cytoplasm)
   Genes: AAD3 or AAD4 or AAD10 or AAD14 or AAD15 or YPL088W
   Note: added after new annotation (PR #142)

Genes: AAD3, AAD4, AAD10, AAD14, AAD15, YPL088W